Folate metabolism in Lachnospiraceae bacterium sp 8 1 57FAA
Subsystem of AGORA2 Lachnospiraceae bacterium sp 8 1 57FAA, a genome-scale metabolic model of Lachnospiraceae bacterium sp 8 1 57FAA, version 2.01. It holds 22 reactions and 23 genes.
Reactions are grouped by the subsystem they have in other AGORA2 strains.

1. alkaline phosphatase (Dihydroneopterin) (AKP1), EC 3.1.3.1
   7,8-dihydroneopterin 3-triphosphate(4-) + 3 Water => Dihydroneopterin + 2 proton + 3 hydrogenphosphate  (cytoplasm)
   Genes: 665951.3.peg.2167 or 665951.3.peg.486

2. dihydroneopterin aldolase (DHNPA), EC 4.1.2.25
   Dihydroneopterin => 2-Amino-4-hydroxy-6-hydroxymethyl-7,8-dihydropteridine + glycolaldehyde  (cytoplasm)
   Genes: 665951.3.488_7.peg

3. dihydropteroate synthase (DHPS), EC 2.5.1.15
   2-Amino-4-hydroxy-6-hydroxymethyl-7,8-dihydropteridine + 4-Aminobenzoate => Dihydropteroate + Water  (cytoplasm)
   Genes: 665951.3.peg.487

4. dihydrofolate synthase (DHFS), EC 6.3.2.12
   ATP + Dihydropteroate + L-glutamate => ADP + 7,8-Dihydrofolate + proton + hydrogenphosphate  (cytoplasm)
   Genes: 665951.3.1808_11_19.peg or 665951.3.484_11_19.peg

5. dihydrofolate reductase (DHFOR2), EC 1.5.1.3
   7,8-Dihydrofolate + Nicotinamide adenine dinucleotide phosphate <=> Folate + Nicotinamide adenine dinucleotide phosphate - reduced  (cytoplasm)
   Genes: 665951.3.peg.1530 or (665951.3.peg.1954 and 665951.3.peg.2286) or 665951.3.peg.683

6. Dihydrofolate Reductase (DHFR), EC 1.5.1.3
   7,8-Dihydrofolate + proton + Nicotinamide adenine dinucleotide phosphate - reduced <=> Nicotinamide adenine dinucleotide phosphate + 5,6,7,8-Tetrahydrofolate  (cytoplasm)
   Genes: 665951.3.1530_12.peg or 665951.3.1954_12.peg or 665951.3.2286_12.peg or 665951.3.683_12.peg

7. TetrahydrofolateL-glutamate gamma-ligase (ADP-forming) (FPGS_tm), EC 6.3.2.17
   ATP + L-glutamate + 5,6,7,8-Tetrahydrofolate => ADP + proton + hydrogenphosphate + Tetrahydrofolyl-[Glu](2)  (cytoplasm)
   Genes: 665951.3.1808_11_19.peg or 665951.3.484_11_19.peg

8. Formate-Tetrahydrofolate Ligase (FTHFL), EC 6.3.2.17
   ATP + Formate + 5,6,7,8-Tetrahydrofolate => 10-Formyltetrahydrofolate + ADP + hydrogenphosphate  (cytoplasm)
   Genes: 665951.3.peg.746

9. Folylpolyglutamate Synthetase (10Fthf) (FPGS7), EC 6.3.2.17
   10-Formyltetrahydrofolate + ATP + 4 L-glutamate => 10-formyltetrahydrofolate-[Glu](5) + ADP + 3 Water + proton + hydrogenphosphate  (cytoplasm)
   Genes: 665951.3.peg.1808 or 665951.3.peg.484

10. Methenyltetrahydrofolate Cyclohydrolase (MTHFC), EC 3.5.4.9
   Water + 5,10-Methenyltetrahydrofolate <=> 10-Formyltetrahydrofolate + proton  (cytoplasm)
   Genes: 665951.3.peg.746 and 665951.3.peg.747

11. 2-amino-4-hydroxy-6-hydroxymethyldihydropteridine diphosphokinase (HPPK), EC 2.7.6.3
   2-Amino-4-hydroxy-6-hydroxymethyl-7,8-dihydropteridine + ATP => 2-Amino-4-hydroxy-6-hydroxymethyl-7,8-dihydropteridine diphosphate + AMP + proton  (cytoplasm)
   Genes: 665951.3.488_7.peg

12. dihydropteroate synthase (FOLD3), EC 2.5.1.15
   2-Amino-4-hydroxy-6-hydroxymethyl-7,8-dihydropteridine diphosphate + 4-Aminobenzoate => Dihydropteroate + Diphosphate  (cytoplasm)
   Genes: 665951.3.487.peg

13. Meso-diaminopimelate D-dehydrogenase (DAPMDH), EC 1.4.1.16
   meso-2,6-Diaminoheptanedioate + Water + Nicotinamide adenine dinucleotide phosphate <=> proton + L-2-Amino-6-oxopimelate + Nicotinamide adenine dinucleotide phosphate - reduced + Ammonium  (cytoplasm)
   Genes: 665951.3.353.peg

14. Dihydroneopterin triphosphate pyrophosphatase (DNTPPA), EC 3.6.1.-
   7,8-dihydroneopterin 3-triphosphate(4-) + Water => Dihydroneopterin monophosphate + proton + Diphosphate  (cytoplasm)

15. Dihydroneopterin monophosphate dephosphorylase (DNMPPA), EC 3.6.1.-
   Dihydroneopterin monophosphate + Water => Dihydroneopterin + hydrogenphosphate  (cytoplasm)

16. 5-Formethyltetrahydrofolate Cyclo-Ligase (FTHFCL), EC 6.3.3.2
   5-formyltetrahydrofolate(2-) + ATP => ADP + 5,10-Methenyltetrahydrofolate + hydrogenphosphate  (cytoplasm)
   Genes: 665951.3.peg.769

17. Methylenetetrahydrofolate Dehydrogenase (NADP) (MTHFD), EC 1.5.1.5
   5,10-Methylenetetrahydrofolate + Nicotinamide adenine dinucleotide phosphate <=> 5,10-Methenyltetrahydrofolate + Nicotinamide adenine dinucleotide phosphate - reduced  (cytoplasm)
   Genes: 665951.3.peg.747

18. methylenetetrahydrofolate reductase NADPH2 (METFR), EC 1.5.1.20
   5-Methyltetrahydrofolate + Nicotinamide adenine dinucleotide phosphate <=> 2 proton + 5,10-Methylenetetrahydrofolate + Nicotinamide adenine dinucleotide phosphate - reduced  (cytoplasm)
   Genes: 665951.3.peg.796

19. GTP 7, 8-8, 9-Dihydrolase (r0120), EC 3.5.4.16
   GTP + Water => Formamidopyrimidine nucleoside triphosphate  (cytoplasm)
   Genes: 665951.3.peg.485

20. Formamidopyrimidine Nucleoside Triphosphate 7, 8-8, 9-Dihydrolase (r0775), EC 3.5.4.16
   Formamidopyrimidine nucleoside triphosphate + Water => 2,5-Diaminopyrimidine nucleoside triphosphate + Formate + proton  (cytoplasm)
   Genes: 665951.3.peg.485

21. GTP 7, 8-8, 9-Dihydrolase (r0777), EC 3.5.4.16
   2,5-Diaminopyrimidine nucleoside triphosphate => 2,5-Diamino-6-(5-triphosphoryl-3,4-trihydroxy-2-oxopentyl)- amino-4-oxopyrimidine  (cytoplasm)
   Genes: 665951.3.peg.485

22. 2-Amino-4-Hydroxy-6- (Erythro-1, 2, 3-Trihydroxypropyl) Dihydropteridine Triphosphate 7, 8-8, 9-Dihydrolase (r0708), EC 3.5.4.16
   7,8-dihydroneopterin 3-triphosphate(4-) + Water => 2,5-Diamino-6-(5-triphosphoryl-3,4-trihydroxy-2-oxopentyl)- amino-4-oxopyrimidine  (cytoplasm)
   Genes: 665951.3.peg.485

Genes: 665951.3.peg.2167, 665951.3.peg.486, 665951.3.353.peg, 665951.3.peg.1530, 665951.3.peg.1954, 665951.3.peg.2286, 665951.3.peg.683, 665951.3.1530_12.peg, 665951.3.1954_12.peg, 665951.3.2286_12.peg, 665951.3.683_12.peg, 665951.3.1808_11_19.peg, 665951.3.484_11_19.peg, 665951.3.488_7.peg, 665951.3.peg.487, 665951.3.487.peg, 665951.3.peg.1808, 665951.3.peg.484, 665951.3.peg.769, 665951.3.peg.746, 665951.3.peg.796, 665951.3.peg.747, 665951.3.peg.485